One carbon pool by folate in Faecalibacterium prausnitzii SL3/3
Subsystem of Path2Models BMID000000142355, a genome-scale metabolic model of Faecalibacterium prausnitzii SL3/3. It holds 13 reactions and 8 genes.
The model assigns no subsystems; reactions are grouped by the KEGG pathway of their KEGG reaction, so a group may be only a fragment of its pathway. Arrows are two-way because the pipeline did not curate directions.

1. 5,10-methylenetetrahydrofolate,NADPH:dUMP C-methyltransferase, EC 2.1.1.148
   H(+) + (6R)-5,10-methylenetetrahydrofolate + dUMP + NADPH ⇌ dTMP + NADP(+) + (6S)-5,6,7,8-tetrahydrofolate  (intracellular)
   Genes: FPR_29960
   KEGG R06613

2. 5,10-methylenetetrahydrofolate:NADP+ oxidoreductase, EC 1.5.1.5
   (6R)-5,10-methylenetetrahydrofolate + NADP(+) ⇌ (6R)-5,10-methenyltetrahydrofolate + NADPH  (intracellular)
   Genes: FPR_28000
   KEGG R01220

3. 5,10-Methenyltetrahydrofolate 5-hydrolase (decyclizing), EC 3.5.4.9, 6.3.4.3
   H2O + (6R)-5,10-methenyltetrahydrofolate ⇌ H(+) + 10-formyltetrahydrofolate(2-)  (intracellular)
   Genes: FPR_28000
   KEGG R01655

4. 10-Formyltetrahydrofolate:5'-phosphoribosyl-5-amino-4-imidazolecarboxamide formyltransferase, EC 2.1.2.3
   10-formyltetrahydrofolate(2-) + 5-amino-1-(5-phospho-D-ribosyl)imidazole-4-carboxamide(2-) ⇌ 5-formamido-1-(5-phospho-D-ribosyl)imidazole-4-carboxamide(2-) + (6S)-5,6,7,8-tetrahydrofolate  (intracellular)
   Genes: FPR_25990 or FPR_03960
   KEGG R04560

5. 5,10-Methylenetetrahydrofolate:glycine hydroxymethyltransferase, EC 2.1.2.1
   (6R)-5,10-methylenetetrahydrofolate + H2O + glycine ⇌ L-serine + (6S)-5,6,7,8-tetrahydrofolate  (intracellular)
   Genes: FPR_28030
   KEGG R00945

6. 10-Formyltetrahydrofolate:L-methionyl-tRNA N-formyltransferase, EC 2.1.2.9
   (6S)-5,6,7,8-tetrahydrofolate + N-formylmethionyl-tRNA(fMet) ⇌ 10-formyltetrahydrofolate(2-) + Met-tRNA(Met)  (intracellular)
   Genes: FPR_30190
   KEGG R03940

7. Formate:tetrahydrofolate ligase (ADP-forming), EC 3.5.4.9, 6.3.4.3
   ATP + formate + (6S)-5,6,7,8-tetrahydrofolate ⇌ 10-formyltetrahydrofolate(2-) + ADP + phosphate  (intracellular)
   Genes: FPR_03960 or FPR_25990
   KEGG R00943

8. 10-Formyltetrahydrofolate:5'-phosphoribosylglycinamide formyltransferase, EC 2.1.2.2
   H(+) + N(2)-formyl-N(1)-(5-phospho-D-ribosyl)glycinamide(2-) + (6S)-5,6,7,8-tetrahydrofolate ⇌ 10-formyltetrahydrofolate(2-) + N(1)-(5-phospho-D-ribosyl)glycinamide(1-)  (intracellular)
   Genes: FPR_03960 or FPR_25990
   KEGG R04325

9. 5-Methyltetrahydrofolate:L-homocysteine S-methyltransferase, EC 2.1.1.13, 2.1.1.14
   L-methionine zwitterion + (6S)-5,6,7,8-tetrahydrofolate ⇌ homocysteine zwitterion + 5-methyltetrahydrofolate(2-)  (intracellular)
   Genes: FPR_04840
   KEGG R00946

10. 5,10-Methylenetetrahydrofolate:D-alanine 2-hydroxymethyltransferase, EC 2.1.2.7
   D-alanine zwitterion + (6R)-5,10-methylenetetrahydrofolate + H2O ⇌ 2-methylserine zwitterion + (6S)-5,6,7,8-tetrahydrofolate  (intracellular)
   Genes: FPR_28030
   KEGG R01225

11. S-aminomethyldihydrolipoylprotein:(6S)-tetrahydrofolate aminomethyltransferase (ammonia-forming), EC 2.1.2.10
   NH4(+) + dihydrolipoylprotein + (6R)-5,10-methylenetetrahydrofolate ⇌ (6S)-5,6,7,8-tetrahydrofolate + S(8)-aminomethyldihydrolipoylprotein  (intracellular)
   Genes: FPR_28030
   KEGG R04125

12. 5-Formyltetrahydrofolate cyclo-ligase (ADP-forming), EC 6.3.3.2
   H(+) + ATP + 5-Formyltetrahydrofolate ⇌ H(+) + (6R)-5,10-methenyltetrahydrofolate + ADP + phosphate  (intracellular)
   Genes: FPR_28020
   KEGG R02301

13. 5,10-methylenetetrahydrofolate:NAD+ oxidoreductase, EC 1.5.1.15, 1.5.1.5
   (6R)-5,10-methylenetetrahydrofolate + NAD(+) ⇌ NADH(2-) + (6R)-5,10-methenyltetrahydrofolate  (intracellular)
   Genes: FPR_28000
   KEGG R01218

Genes: FPR_25990, FPR_03960, FPR_29960, FPR_28030, FPR_28000, FPR_28020, FPR_30190, FPR_04840